Cardiolipin Biosynthesis CL(10:0/18:0/23:0/23:0) (SMP0178666)

Organism: Homo sapiens
Category: Metabolic

Description
Cardiolipin (CL) is an important component of the inner mitochondrial membrane where it constitutes about 20% of the total lipid composition. It is essential for the optimal function of numerous enzymes that are involved in mitochondrial energy metabolism (Wikipedia). Cardiolipin biosynthesis occurs mainly in the mitochondria, but there also exists an alternative synthesis route for CDP-diacylglycerol that takes place in the endoplasmic reticulum. This second route may supplement this pathway. All membrane-localized enzymes are coloured dark green in the image. First, dihydroxyacetone phosphate (or glycerone phosphate) from glycolysis is used by the cytosolic enzyme glycerol-3-phosphate dehydrogenase [NAD(+)] to synthesize sn-glycerol 3-phosphate. Second, the mitochondrial outer membrane enzyme glycerol-3-phosphate acyltransferase esterifies an acyl-group to the sn-1 position of sn-glycerol 3-phosphate to form 1-acyl-sn-glycerol 3-phosphate (lysophosphatidic acid or LPA). Third, the enzyme 1-acyl-sn-glycerol-3-phosphate acyltransferase converts LPA into phosphatidic acid (PA or 1,2-diacyl-sn-glycerol 3-phosphate) by esterifying an acyl-group to the sn-2 position of the glycerol backbone. PA is then transferred to the inner mitochondrial membrane to continue cardiolipin synthesis. Fourth, magnesium-dependent phosphatidate cytidylyltransferase catalyzes the conversion of PA into CDP-diacylglycerol. Fifth, CDP-diacylglycerol--glycerol-3-phosphate 3-phosphatidyltransferase synthesizes phosphatidylglycerophosphate (PGP). Sixth, phosphatidylglycerophosphatase and protein-tyrosine phosphatase dephosphorylates PGP to form phosphatidylglycerol (PG). Last, cardiolipin synthase catalyzes the synthesis of cardiolipin by transferring a phosphatidyl group from a second CDP-diacylglycerol to PG. It requires a divalent metal cation cofactor.

References
PMID 16678169, PMID 21173190, PMID 22409430, PMID 16460752, PMID 24549054, PMID 7772607, PMID 14702039, PMID 17974005